Model Exported from COBRA Toolbox (hongzhonglu/Unified_Yeast_GEMs_Database): Reactions with no subsystem
Organism: Yarrowia lipolytica CLIB122
32 reactions.

- H2O + CO2 ⇌ H + Bicarbonate in the cytoplasm. HCO3 equilibration reaction (EC 4.2.1.1), no gene assigned.
- H2O + CO2 ⇌ H + Bicarbonate in the mitochondrion. HCO3 equilibration reaction (EC 4.2.1.1), no gene assigned.
- H2O + CO2 ⇌ H + Bicarbonate in the nucleus. HCO3 equilibrium reaction nuclear (EC 4.2.1.1), no gene assigned.
- H2O + 0.01 1 2 Diacylglycerol yeast specific → H + 0.06 Dodecanoate n C120 + 0.02 Decanoate n C100 + 0.1 tetradecanoate n C140 + 0.27 Hexadecanoate n C160 + 0.17 Hexadecenoate n C161 + 0.05 octadecanoate n C180 + 0.24 octadecenoate n C181 + 0.09 octadecadienoate n C182 + 0.01 mag SC c in the cytoplasm. DGL, no gene assigned.
- H2O + 0.01 mag SC c → H + Glycerol + 0.06 Dodecanoate n C120 + 0.02 Decanoate n C100 + 0.1 tetradecanoate n C140 + 0.27 Hexadecanoate n C160 + 0.17 Hexadecenoate n C161 + 0.05 octadecanoate n C180 + 0.24 octadecenoate n C181 + 0.09 octadecadienoate n C182 in the cytoplasm. MGL, no gene assigned.
- ATP + 0.01 1 2 Diacylglycerol yeast specific → H + ADP + 0.01 Phosphatidate yeast specific in the cytoplasm. DGRK SC, no gene assigned.
- 0.012635 Ergosterol + 7e-06 Phosphatidate yeast specific + 6.9e-05 Phosphatidylcholine yeast specific + 5.1e-05 phosphatidylethanolamine yeast specific + 1.9e-05 phosphatidylserine yeast specific + 6.1e-05 phosphatidyl 1D myo inositol yeast specific + 0.001713 zymosterol → membrane_c in the cytoplasm. membrane rSC4 bal, no gene assigned.
- 0.00073 Ergosterol + 1e-05 Phosphatidate yeast specific + 6e-05 Phosphatidylcholine yeast specific + 5e-05 phosphatidylethanolamine yeast specific + 2e-05 phosphatidylserine yeast specific + 5e-05 phosphatidyl 1D myo inositol yeast specific + 0.00157 zymosterol → membrane_c in the cytoplasm. membrane WOtag, no gene assigned.
- 0.01 phosphatidylserine yeast specific + 0.01 1 2 Diacylglycerol yeast specific → 0.01 triglyceride yeast specific + 0.01 lps SC c in the cytoplasm. LRO1 ps, no gene assigned.
- H2O + 0.01 lps SC c → H + 0.0768 Palmitoyl CoA n C160CoA + 0.0374 Hexadecenoyl CoA n C161CoA + 0.0105 Stearoyl CoA n C180CoA + 0.249 Octadecenoyl CoA n C181CoA + 0.638 Octadecynoyl CoA n C182CoA + 0.01 gps SC c in the cytoplasm. PLB lps, no gene assigned.
- H2O + 0.01 gps SC c → H + L_Serine + Glycerol 3 phosphate in the cytoplasm. PL gps, no gene assigned.
- 0.09 Palmitoyl CoA n C160CoA + 0.63 Hexadecenoyl CoA n C161CoA + 0.04 Stearoyl CoA n C180CoA + 0.22 Octadecenoyl CoA n C181CoA + episterol + 0.02 Tetradecanoyl CoA n C140CoA → Coenzyme_A + 0.01 SEepist SC c in the cytoplasm. ACAT epist, no gene assigned.
- H2O + 0.01 SEepist SC c → episterol + 0.02 tetradecanoate n C140 + 0.09 Hexadecanoate n C160 + 0.63 Hexadecenoate n C161 + 0.04 octadecanoate n C180 + 0.22 octadecenoate n C181 in the cytoplasm. SEH epist, no gene assigned.
- 0.1735 SEepist SC c + 0.4082 SEergst SC c + 0.1327 SEfecost SC c + 0.0203 SElanost SC c + 0.2653 SEzymst SC c ⇌ SEparticle SC c in the cytoplasm. SEp form, no gene assigned.
- Ergosterol + 0.54 Palmitoyl CoA n C160CoA + 0.005 Hexadecenoyl CoA n C161CoA + 0.02 Stearoyl CoA n C180CoA + 0.43 Octadecenoyl CoA n C181CoA + 0.005 Tetradecanoyl CoA n C140CoA → Coenzyme_A + 0.01 SEergst SC c in the cytoplasm. ACAT ergst, no gene assigned.
- H2O + 0.01 SEergst SC c → Ergosterol + 0.005 tetradecanoate n C140 + 0.54 Hexadecanoate n C160 + 0.005 Hexadecenoate n C161 + 0.02 octadecanoate n C180 + 0.43 octadecenoate n C181 in the cytoplasm. SEH ergst, no gene assigned.
- 0.09 Palmitoyl CoA n C160CoA + 0.63 Hexadecenoyl CoA n C161CoA + 0.04 Stearoyl CoA n C180CoA + 0.22 Octadecenoyl CoA n C181CoA + fecosterol + 0.02 Tetradecanoyl CoA n C140CoA → Coenzyme_A + 0.01 SEfecost SC c in the cytoplasm. ACAT fecost, no gene assigned.
- H2O + 0.01 SEfecost SC c → fecosterol + 0.02 tetradecanoate n C140 + 0.09 Hexadecanoate n C160 + 0.63 Hexadecenoate n C161 + 0.04 octadecanoate n C180 + 0.22 octadecenoate n C181 in the cytoplasm. SEH fecost, no gene assigned.
- 0.21 Palmitoyl CoA n C160CoA + 0.38 Hexadecenoyl CoA n C161CoA + 0.07 Stearoyl CoA n C180CoA + 0.33 Octadecenoyl CoA n C181CoA + 0.01 Tetradecanoyl CoA n C140CoA + Lanosterol → Coenzyme_A + 0.01 SElanost SC c in the cytoplasm. ACAT lanost, no gene assigned.
- H2O + 0.01 SElanost SC c → H + 0.01 tetradecanoate n C140 + 0.21 Hexadecanoate n C160 + 0.38 Hexadecenoate n C161 + 0.07 octadecanoate n C180 + 0.33 octadecenoate n C181 + Lanosterol in the cytoplasm. SEH lanost, no gene assigned.
- zymosterol + 0.04 Palmitoyl CoA n C160CoA + 0.5 Hexadecenoyl CoA n C161CoA + 0.03 Stearoyl CoA n C180CoA + 0.42 Octadecenoyl CoA n C181CoA + 0.01 Tetradecanoyl CoA n C140CoA → Coenzyme_A + 0.01 SEzymst SC c in the cytoplasm. ACAT zymst, no gene assigned.
- H2O + 0.01 SEzymst SC c → zymosterol + 0.01 tetradecanoate n C140 + 0.04 Hexadecanoate n C160 + 0.5 Hexadecenoate n C161 + 0.03 octadecanoate n C180 + 0.42 octadecenoate n C181 in the cytoplasm. SEH zymst, no gene assigned.
- H2O + 0.01 1 Acyl sn glycerol 3 phosphate → Phosphate + 0.01 mag SC c in the cytoplasm. PHOSPTD, no gene assigned.
- H2O + 0.01 Phosphatidylcholine yeast specific → H + 0.0768 Palmitoyl CoA n C160CoA + 0.0374 Hexadecenoyl CoA n C161CoA + 0.0105 Stearoyl CoA n C180CoA + 0.249 Octadecenoyl CoA n C181CoA + 0.638 Octadecynoyl CoA n C182CoA + 0.01 lpc SC c in the cytoplasm. PLB pc, no gene assigned.
- H2O + 0.01 lpc SC c → H + 0.0768 Palmitoyl CoA n C160CoA + 0.0374 Hexadecenoyl CoA n C161CoA + 0.0105 Stearoyl CoA n C180CoA + 0.249 Octadecenoyl CoA n C181CoA + 0.638 Octadecynoyl CoA n C182CoA + 0.01 gpc SC c in the cytoplasm. PLB lpc, no gene assigned.
- H2O + 0.01 gpc SC c → H + Choline + Glycerol 3 phosphate in the cytoplasm. PL gpc, no gene assigned.
- H2O + 0.01 phosphatidylethanolamine yeast specific → H + 0.0768 Palmitoyl CoA n C160CoA + 0.0374 Hexadecenoyl CoA n C161CoA + 0.0105 Stearoyl CoA n C180CoA + 0.249 Octadecenoyl CoA n C181CoA + 0.638 Octadecynoyl CoA n C182CoA + 0.01 lpe SC c in the cytoplasm. PLB pe, no gene assigned.
- H2O + 0.01 lpe SC c → H + 0.0768 Palmitoyl CoA n C160CoA + 0.0374 Hexadecenoyl CoA n C161CoA + 0.0105 Stearoyl CoA n C180CoA + 0.249 Octadecenoyl CoA n C181CoA + 0.638 Octadecynoyl CoA n C182CoA + 0.01 gpe SC c in the cytoplasm. PLB lpe, no gene assigned.
- H2O + 0.01 gpe SC c → H + Glycerol 3 phosphate + Ethanolamine in the cytoplasm. PL gpe, no gene assigned.
- H2O + 0.01 phosphatidylserine yeast specific → H + 0.0768 Palmitoyl CoA n C160CoA + 0.0374 Hexadecenoyl CoA n C161CoA + 0.0105 Stearoyl CoA n C180CoA + 0.249 Octadecenoyl CoA n C181CoA + 0.638 Octadecynoyl CoA n C182CoA + 0.01 lps SC c in the cytoplasm. PLB ps, no gene assigned.
- Glycogen [cytoplasm] ⇌ glycogen_c(e) [extracellular]. glycogen c tp, no gene assigned.
- Ethanol [cytoplasm] → Ethanol [extracellular]. rETOHt, no gene assigned.